One subsystem of AGORA2 Bacillus subtilis subsp spizizenii str W23, a genome-scale metabolic model of Bacillus subtilis subsp spizizenii str W23, version 2.01: 5 reactions and 5 genes.

- Dimethylallyl diphosphate + Isopentenyl diphosphate -> Geranyl diphosphate + Diphosphate in the cytosol. Dimethylallyltranstransferase (EC 2.5.1.1), encoded by unknown genes and BSUW23_RS12200.
- Geranyl diphosphate + Isopentenyl diphosphate -> Farnesyl diphosphate + Diphosphate in the cytosol. Geranyltranstransferase (EC 2.5.1.10), encoded by unknown gene and BSUW23_RS12200 and unknown genes.
- 2 Farnesyl diphosphate -> Dehydrosqualene + 2 Diphosphate in the cytosol. farnesyl-diphosphate:farnesyl-diphosphate farnesyltransferase (4,4-diapophytoene forming), encoded by BSUW23_RS05770.
- Farnesyl diphosphate + Isopentenyl diphosphate -> 2-trans,6-trans,10-trans-geranylgeranyl diphosphate(3-) + Diphosphate in the cytosol. Farnesyltranstransferase (EC 2.5.1.29), encoded by BSUW23_RS11350 or BSUW23_RS11360.
- Farnesyl diphosphate + Isopentenyl diphosphate -> Diphosphate + trans,trans,cis-Geranylgeranyl diphosphate in the cytosol. Farnesyltranstransferase (Trans, Trans, Cis-Geranylgeranyl Diphosphate-Generating) (EC 2.5.1.-), encoded by BSUW23_RS08785.

Genes: BSUW23_RS12200, BSUW23_RS05770, BSUW23_RS11350, BSUW23_RS11360, BSUW23_RS08785

Subsystem: Cholesterol metabolism